AGORA2 Clostridioides difficile CIP 107932: Stickland reaction
Organism: Clostridioides difficile CIP 107932
5 reactions.

1. Betaine reductase, EC 1.21.4.4
   glycine betaine + 2 proton + Nicotinamide adenine dinucleotide - reduced + hydrogenphosphate -> Acetyl phosphate + Water + Nicotinamide adenine dinucleotide + trimethylamine  (cytosol)

2. Glycine reductase, EC 1.21.4.2
   Glycine + 2 proton + Nicotinamide adenine dinucleotide - reduced + hydrogenphosphate -> Acetyl phosphate + Water + Nicotinamide adenine dinucleotide + Ammonium  (cytosol)

3. L-isoleucine Stickland reaction, second step
   3-methyl-2-oxopentanoate + Water + Nicotinamide adenine dinucleotide -> 2-methylbutyrate + Carbon dioxide + proton + Nicotinamide adenine dinucleotide - reduced  (cytosol)

4. L-leucine Stickland reaction, second step
   4-methyl-2-oxopentanoate + Water + Nicotinamide adenine dinucleotide -> Carbon dioxide + proton + Isovalerate, 3-Methylbutanoate + Nicotinamide adenine dinucleotide - reduced  (cytosol)

5. L-valine Stickland reaction, second step
   3-methyl-2-oxobutanoate + Water + Nicotinamide adenine dinucleotide -> Carbon dioxide + proton + Isobutyrate, 2-Methylpropanoate + Nicotinamide adenine dinucleotide - reduced  (cytosol)